One subsystem of 251226_iABA974_updated_ETC (AzizBenA/iABA974_SoF1_GEM), a genome-scale metabolic model of an organism or community that the file does not name: 123 reactions and 101 genes.
The model file names no subsystems; reactions are grouped by the subsystem or pathway that their identifiers have in BiGG, VMH, KEGG or MetaCyc, so a group may be only a fragment of its pathway.

- 2-Dehydro-D-gluconate + H+ + NADH => D-Gluconate + NAD+ in the cytosol. 2-dehydro-D-gluconate reductase (NADH), encoded by AAFOLC_20345.
- D-Gluconate + NAD+ <=> 5-Dehydro-D-gluconate + H+ + NADH in the cytosol. 5-keto-D-gluconate 5-reductase, encoded by AAFOLC_21210.
- 5-Dehydro-D-gluconate + H+ + NADPH => D-Gluconate + NADP+ in the cytosol. 5-dehydro-D-gluconate reductase (EC 1.1.1.69), encoded by AAFOLC_21210.
- 5-Dehydro-D-gluconate + H+ + NADH <=> L-Idonate + NAD+ in the cytosol. L-idonate 5-dehydrogenase (EC 1.1.1.264, 1.1.1.366), no gene assigned.
- 2-Dehydro-D-gluconate + H+ + NADPH => D-Gluconate + NADP+ in the cytosol. 2-dehydro-D-gluconate reductase (NADPH) (EC 1.1.1.215), encoded by AAFOLC_20345.
- 2-Hydroxyhepta-2-4-dienedioate + H2O => 2,4-Dihydroxyhept-2-enedioate in the cytosol. 2hh24dd hydratase, encoded by AAFOLC_18640.
- 2,4-Dihydroxyhept-2-enedioate => Pyruvate + Succinic semialdehyde in the cytosol. 2,4-dihydroxyhept-2-ene-1,7-dioic acid aldolase (EC 4.1.2.52), encoded by AAFOLC_18675 or (AAFOLC_06970 and AAFOLC_18675).
- Methylisocitrate <=> Pyruvate + Succinate in the cytosol. Methylisocitrate lyase (EC 4.1.3.30), no gene assigned.
- 3-Methylbutanoic acid + Succinyl-CoA <=> Isovaleryl-CoA + Succinate in the cytosol. 3-oxoacid CoA-transferase (Succinyl-CoA: 3-methylbutanoate), encoded by AAFOLC_20945.
- FAD + Isovaleryl-CoA <=> 3-Methylbut-2-enoyl-CoA + FADH2 in the cytosol. 3-Methylbutanoyl-CoA:(acceptor) 2,3-oxidoreductase (EC 1.3.8.4, 1.3.8.7, 1.3.99.10), encoded by AAFOLC_03950 or AAFOLC_13455.
- Propanoyl-CoA + Succinate => Propionate (n-C3:0) + Succinyl-CoA in the cytosol. Propanoyl-CoA: succinate CoA-transferase (EC 2.8.3.1), encoded by AAFOLC_22360.
- ATP + CoA + Propionate (n-C3:0) => ADP + Phosphate + Propanoyl-CoA in the cytosol. Acetate-CoA ligase (ADP-forming) (EC 6.2.1.13), encoded by AAFOLC_07520.
- H2O + Oxaloacetate + Propanoyl-CoA => 2-Methylcitrate + CoA + H+ in the cytosol. 2-methylcitrate synthase (EC 2.3.3.5), no gene assigned.
- 2-Methylcitrate => Cis-2-Methylaconitate + H2O in the cytosol. 2-methylcitrate dehydratase (EC 4.2.1.79), no gene assigned.
- Cis-2-Methylaconitate + H2O <=> Methylisocitrate in the cytosol. 2-methylisocitrate dehydratase (EC 4.2.1.99), encoded by AAFOLC_09635.
- NADP+ + Propanoyl-CoA <=> H+ + NADPH + Propenoyl-CoA in the cytosol. Propanoyl-CoA:NADP+ 2-oxidoreductase (EC 1.3.1.-, 1.3.1.84), encoded by AAFOLC_18695.
- Phosphate + Propanoyl-CoA => CoA + Propanoyl phosphate in the cytosol. Phosphate acetyltransferase (EC 2.3.1.222, 2.3.1.8), encoded by AAFOLC_09275.
- ADP + Propanoyl phosphate <=> ATP + Propionate (n-C3:0) in the cytosol. Propionate kinase (EC 2.7.2.15), encoded by AAFOLC_10190 or AAFOLC_15495 or AAFOLC_22330.
- Succinyl-CoA => (S)-Methylmalonyl-CoA in the cytosol. Methylmalonyl-CoA mutase, encoded by AAFOLC_00700.
- H+ + (S)-Methylmalonyl-CoA => CO2 + Propanoyl-CoA in the cytosol. Methylmalonyl-CoA decarboxylase (EC 4.1.1.41, 4.1.1.9), encoded by AAFOLC_07955.
- (R)-Methylmalonyl-CoA <=> (S)-Methylmalonyl-CoA in the cytosol. Methylmalonyl-CoA epimerase (EC 5.1.99.1), encoded by AAFOLC_20850.
- Succinyl-CoA => (R)-Methylmalonyl-CoA in the cytosol. Methylmalonyl-CoA mutase (EC 5.4.99.2), encoded by AAFOLC_00700 or (AAFOLC_18420 and AAFOLC_18425).
- D-Ribulose 5-phosphate <=> D-Arabinose 5-phosphate in the cytosol. Arabinose-5-phosphate isomerase (EC 5.3.1.13), encoded by AAFOLC_02770 or AAFOLC_16430.
- N-acetylmuramate 6-phosphate + H2O => N-Acetyl-D-glucosamine 6-phosphate + D-Lactate in the cytosol. N-acetylmuramate 6-phosphate hydrolase (EC 4.2.1.126), no gene assigned.
- N-Acetyl-D-mannosamine 6-phosphate <=> N-Acetyl-D-glucosamine 6-phosphate in the cytosol. N-acetylmannosamine 6-phosphate epimerase (EC 5.1.3.9), no gene assigned.
- N-Acetylneuraminate => N-Acetyl-D-mannosamine + Pyruvate in the cytosol. N-Acetylneuraminate lyase (EC 4.1.3.3), no gene assigned.
- D-Glyceraldehyde + H+ + NADH <=> Glycerol + NAD+ in the cytosol. Alcohol dehydrogenase (glycerol) (EC 1.1.1.21, 1.1.1.72), encoded by AAFOLC_02270 or AAFOLC_04685 or AAFOLC_10300 or AAFOLC_11865 or AAFOLC_19765 or AAFOLC_19960 or AAFOLC_20975.
- Glycerol + NAD+ => Dihydroxyacetone + H+ + NADH in the cytosol. Glycerol dehydrogenase (EC 1.1.1.6), encoded by AAFOLC_02815.
- Dihydroxyacetone + Phosphoenolpyruvate => Dihydroxyacetone phosphate + Pyruvate in the cytosol. Dihydroxyacetone phosphotransferase (EC 2.7.1.121), encoded by AAFOLC_03625.
- L-Fuculose 1-phosphate <=> Dihydroxyacetone phosphate + L-Lactaldehyde in the cytosol. L-fuculose 1-phosphate aldolase (EC 4.1.2.17), encoded by AAFOLC_01020.
- Glycerol 3-phosphate + NADP+ <=> Dihydroxyacetone phosphate + H+ + NADPH in the cytosol. Glycerol-3-phosphate dehydrogenase (NADP) (EC 1.1.1.94), encoded by AAFOLC_07550.
- H2O + L-Lactaldehyde + NAD+ => 2 H+ + L-Lactate + NADH in the cytosol. Lactaldehyde dehydrogenase (EC 1.2.1.22), encoded by AAFOLC_02270 or AAFOLC_08760 or AAFOLC_10255 or AAFOLC_17480.
- H+ + L-Lactaldehyde + NADH <=> (S)-Propane-1,2-diol + NAD+ in the cytosol. Lacaldehyde reductase (S-propane-1,2-diol forming) (EC 1.1.1.77), no gene assigned.
- ATP + Glycerol => ADP + Glycerol 3-phosphate + H+ in the cytosol. Glycerol kinase (EC 2.7.1.30), encoded by AAFOLC_08115.
- Butanol + NAD+ <=> Butanal + H+ + NADH in the cytosol. Alcohol dehydrogenase (butanol) (EC 1.1.1.-), encoded by AAFOLC_10300.
- Butanal + H2O + NAD+ => Butyrate (n-C4:0) + 2 H+ + NADH in the cytosol. Aldehyde dehydrogenase (butanal, NAD), encoded by AAFOLC_08760.
- Acetyl-CoA + Butyrate (n-C4:0) => Acetate + Butanoyl-CoA in the cytosol. Acetyl-CoA:butyrate-CoA transferase (EC 2.8.3.8), encoded by AAFOLC_03745 and AAFOLC_07070.
- H2O + NAD+ + Phenylacetaldehyde <=> 2 H+ + NADH + Phenylacetic acid in the cytosol. Aldehyde dehydrogenase (phenylacetaldehyde, NAD) (EC 1.2.1.39, 1.2.1.5), encoded by AAFOLC_02270 or AAFOLC_10255 or AAFOLC_17480.
- ATP + CoA + Phenylacetic acid => AMP + Phenylacetyl-CoA + Diphosphate in the cytosol. Phenylacetate-CoA ligase (EC 6.2.1.30), encoded by AAFOLC_02115.
- H+ + NADPH + O2 + Phenylacetyl-CoA => H2O + NADP+ + Ring 1,2-epoxyphenylacetyl-CoA in the cytosol. Ring 1,2-phenylacetyl-CoA epoxidase (NADPH), no gene assigned.
- Ring 1,2-epoxyphenylacetyl-CoA <=> 2-oxepin-2(3H)-ylideneacetyl-CoA in the cytosol. Ring 1,2-epoxyphenylacetyl-CoA isomerase (oxepin-CoA forming), encoded by AAFOLC_11600 or AAFOLC_20950.
- 2-oxepin-2(3H)-ylideneacetyl-CoA + 2 H2O + NADP+ => 3-oxo-5,6-dehydrosuberyl-CoA + 2 H+ + NADPH in the cytosol. Oxepin-CoA hydrolase/ 3-oxo-5,6-dehydrosuberyl-CoA semialdehyde dehydrogenase (NADP+), no gene assigned.
- 3-oxo-5,6-dehydrosuberyl-CoA + CoA => 2,3-dehydroadipyl-CoA + Acetyl-CoA in the cytosol. 3-oxo-5,6-dehydrosuberyl-CoA thiolase (EC 2.3.1.223), encoded by (AAFOLC_10660 and AAFOLC_11600) or (AAFOLC_10660 and AAFOLC_20950).
- 2,3-dehydroadipyl-CoA + H2O <=> (3S)-3-Hydroxyadipyl-CoA in the cytosol. 2,3-dehydroadipyl-CoA hydratase (EC 4.2.1.17), encoded by AAFOLC_17620 or AAFOLC_20950.
- (3S)-3-Hydroxyadipyl-CoA + NAD+ <=> H+ + NADH + 3-Oxoadipyl-CoA in the cytosol. 3-hydroxyadipyl-CoA dehydrogenase (NAD+) (EC 1.1.1.157, 1.1.1.35), encoded by AAFOLC_10665 or AAFOLC_10685.
- Acetyl-CoA + Hexanoate (n-C6:0) => Acetate + Hexanoyl-CoA (n-C6:0CoA) in the cytosol. Acetyl-CoA:hexanoate-CoA transferase (EC 2.8.3.8), encoded by AAFOLC_03745 and AAFOLC_07070.
- H2O + NADP+ + Propanal => 2 H+ + NADPH + Propionate (n-C3:0) in the cytosol. Aldehyde dehydrogenase (propanal, NADP), encoded by AAFOLC_02270.
- Allantoate + 2 H2O + 2 H+ => CO2 + 2 Ammonium + (-)-Ureidoglycolate in the cytosol. Allantoate amidohydrolase (EC 3.5.3.9), encoded by AAFOLC_08155.
- L-ascorbate-6-phosphate + H2O => 3-keto-L-gulonate-6-phosphate + H+ in the cytosol. L-ascorbate 6-phosphate lactonase (EC 3.1.1.-), no gene assigned.
- 3-keto-L-gulonate-6-phosphate + H+ => CO2 + L-Xylulose 5-phosphate in the cytosol. 3-keto-L-gulonate 6-phosphate decarboxylase (EC 4.1.1.85), no gene assigned.
- L-Xylulose 5-phosphate => L-Ribulose 5-phosphate in the cytosol. L-xylulose 5-phosphate 3-epimerase (EC 5.-.-.-, 5.1.3.22), no gene assigned.
- L-Ribulose 5-phosphate <=> D-Xylulose 5-phosphate in the cytosol. L-ribulose-phosphate 4-epimerase (EC 5.1.3.4), no gene assigned.
- L-Ribulose 5-phosphate + H+ + ADP <=> L-Ribulose + ATP in the cytosol. L-ribulokinase (L-ribulose) (EC 2.7.1.16), no gene assigned.
- L-Ribulose <=> L-Arabinose in the cytosol. L-arabinose isomerase (EC 5.3.1.4), no gene assigned.
- Cyclic diguanosine monophosphate + H2O => 5-Phosphoguanylyl(3->5)guanosine + H+ in the cytosol. 3,5-cyclic-nucleotide phosphodiesterase, encoded by AAFOLC_02560 or AAFOLC_02905 or AAFOLC_13450 or AAFOLC_13510 or AAFOLC_16165 or AAFOLC_21900.
- Diacetylchitobiose-6-phosphate + H2O => N-Acetyl-D-glucosamine 6-phosphate + N-Acetyl-D-glucosamine in the cytosol. Diacetylchitobiose-6-phosphate hydrolase, no gene assigned.
- 2,5-diketo-D-gluconate + H+ + NADPH => 2-Dehydro-L-gulonate + NADP+ in the cytosol. 2,5-diketo-D-gluconate reductase, no gene assigned.
- 2-Dehydro-L-gulonate + H+ + NADH => D-Gluconate + NAD+ in the cytosol. 2-Dehydro-L-gulonate reductase to gluconate (NADH), encoded by AAFOLC_20345.
- 2-Dehydro-L-gulonate + H+ + NADPH => D-Gluconate + NADP+ in the cytosol. 2-Dehydro-L-gulonate reductase to gluconate (NADPH), encoded by AAFOLC_20345.
- 2-Dehydro-L-gulonate + H+ + NADH => L-Idonate + NAD+ in the cytosol. 2-dehydro-L-gulonate reductase (NADH), encoded by AAFOLC_20345.
- 2-Dehydro-L-gulonate + H+ + NADPH => L-Idonate + NADP+ in the cytosol. 2-dehydro-L-gulonate reductase (NADPH), encoded by AAFOLC_20345.
- 2,5-diketo-D-gluconate + H+ + NADH => 5-Dehydro-D-gluconate + NAD+ in the cytosol. 2,5-diketo-D-gluconate reductase (NADH), encoded by AAFOLC_20345.
- 2,5-diketo-D-gluconate + H+ + NADPH => 5-Dehydro-D-gluconate + NADP+ in the cytosol. 2,5-diketo-D-gluconate reductase (NADPH) (EC 1.1.1.215), encoded by AAFOLC_20345.
- 2-Deoxy-D-ribose 5-phosphate => Acetaldehyde + Glyceraldehyde 3-phosphate in the cytosol. Deoxyribose-phosphate aldolase (EC 4.1.2.4), no gene assigned.
- Acetaldehyde + H2O + NAD+ => Acetate + 2 H+ + NADH in the cytosol. Aldehyde dehydrogenase (acetaldehyde, NAD) (EC 1.2.1.3, 1.2.1.5), encoded by AAFOLC_02270 or AAFOLC_08760 or AAFOLC_09880 or AAFOLC_10255 or AAFOLC_16305 or AAFOLC_16740 or AAFOLC_16815 or AAFOLC_17480 or AAFOLC_20965.
- Acetaldehyde + H2O + NADP+ => Acetate + 2 H+ + NADPH in the cytosol. Aldehyde dehydrogenase (acetaldehyde, NADP) (EC 1.2.1.-, 1.2.1.4, 1.2.1.5), encoded by AAFOLC_02270 or AAFOLC_10255 or AAFOLC_16815 or AAFOLC_20965.
- D-tartrate => H2O + Oxaloacetate in the cytosol. D(-)-tartrate dehydratase (EC 4.2.1.81), encoded by AAFOLC_07645.
- Glycerol 2-phosphate + H2O => Glycerol + Phosphate in the cytosol. Glycerol-2-phosphate phosphatase (EC 3.1.3.19), encoded by AAFOLC_09490.
- D-Galactarate => 5-Dehydro-4-deoxy-D-glucarate + H2O in the cytosol. Galactarate dehydratase (EC 4.2.1.42), encoded by AAFOLC_11405.
- 5-Dehydro-4-deoxy-D-glucarate => 2-Hydroxy-3-oxopropanoate + Pyruvate in the cytosol. 5-dehydro-4-deoxyglucarate aldolase (EC 4.1.2.20), encoded by AAFOLC_13345.
- Hydroxypyruvate <=> 2-Hydroxy-3-oxopropanoate in the cytosol. Hydroxypyruvate isomerase (EC 5.3.1.22), encoded by AAFOLC_21810.
- 2-Hydroxy-3-oxopropanoate + H+ + NADH <=> (R)-Glycerate + NAD+ in the cytosol. Tartronate semialdehyde reductase (EC 1.1.1.60), encoded by AAFOLC_16925 or AAFOLC_21815 or AAFOLC_22470.
- Galactitol 1-phosphate + NAD+ <=> H+ + NADH + D-Tagatose 6-phosphate in the cytosol. Galactitol-1-phosphate dehydrogenase (EC 1.1.1.251), encoded by AAFOLC_11865.
- D-Glucuronate <=> D-Fructuronate in the cytosol. Glucuronate isomerase (D-glucuronate) (EC 5.3.1.12), no gene assigned.
- D-Mannonate + NAD+ <=> D-Fructuronate + H+ + NADH in the cytosol. Mannonate oxidoreductase (EC 1.1.1.57), no gene assigned.
- ATP + D-Mannose => ADP + H+ + D-Mannose 6-phosphate in the cytosol. Hexokinase (D-mannose:ATP) (EC 2.7.1.1, 2.7.1.7), no gene assigned.
- D-Mannose 6-phosphate <=> D-Fructose 6-phosphate in the cytosol. Mannose-6-phosphate isomerase (EC 5.3.1.8), encoded by AAFOLC_16495.
- D-Mannitol 1-phosphate + NAD+ <=> D-Fructose 6-phosphate + H+ + NADH in the cytosol. Mannitol-1-phosphate 5-dehydrogenase (EC 1.1.1.17), no gene assigned.
- NAD+ + D-Sorbitol 6-phosphate <=> D-Fructose 6-phosphate + H+ + NADH in the cytosol. Sorbitol-6-phosphate dehydrogenase (EC 1.1.1.140), no gene assigned.
- D-Mannose 1-phosphate <=> D-Mannose 6-phosphate in the cytosol. Phosphomannomutase (EC 5.4.2.8), encoded by AAFOLC_00030.
- 3-Phosphohydroxypyruvate + H2O => Hydroxypyruvate + Phosphate in the cytosol. 3-phosphohydroxypyruvate phosphatase, encoded by AAFOLC_06425.
- H+ + Hydroxypyruvate + NADH => (R)-Glycerate + NAD+ in the cytosol. Hydroxypyruvate reductase (NADH) (EC 1.1.1.26, 1.1.1.29, 1.1.1.81), encoded by AAFOLC_00675 or AAFOLC_03860 or AAFOLC_05560 or AAFOLC_09670 or AAFOLC_20345.
- H+ + Hydroxypyruvate + NADPH => (R)-Glycerate + NADP+ in the cytosol. Hydroxypyruvate reductase (NADPH) (EC 1.1.1.79, 1.1.1.81), encoded by AAFOLC_00675 or AAFOLC_03860 or AAFOLC_20300 or AAFOLC_20345.
- H2O + Lactose => D-Galactose + D-Glucose in the periplasm. B-galactosidase (EC 3.2.1.108, 3.2.1.23), no gene assigned.
- H2O + Maltoheptaose => D-Glucose + Maltohexaose in the cytosol. Maltodextrin glucosidase (maltoheptaose) (EC 3.2.1.20), encoded by AAFOLC_07945.
- H2O + Maltohexaose => D-Glucose + Maltopentaose in the cytosol. Maltodextrin glucosidase (maltohexaose) (EC 3.2.1.20), encoded by AAFOLC_07945.
- H2O + Maltopentaose => D-Glucose + Maltotetraose in the cytosol. Maltodextrin glucosidase (maltopentaose) (EC 3.2.1.20, 3.2.1.74), encoded by AAFOLC_07945.
- H2O + Maltotetraose => D-Glucose + Maltotriose in the cytosol. Maltodextrin glucosidase (maltotetraose), encoded by AAFOLC_07945.
- H2O + Maltotriose => D-Glucose + Maltose in the cytosol. Maltodextrin glucosidase (maltotriose) (EC 3.2.1.20), encoded by AAFOLC_07945.
- Trehalose <=> Maltose in the cytosol. Maltose trehalose isomerase (EC 5.4.99.16), encoded by AAFOLC_07940.
- Maltotetraose => Maltosyltrehalose in the cytosol. Maltooligosyltrehalose synthase (maltotetraose), encoded by AAFOLC_07935.
- H2O + Maltosyltrehalose => Maltose + Trehalose in the cytosol. Maltooligosyltrehalose trehalohydrolase (maltosyltrehalose), no gene assigned.
- D-Mannonate => 2-Dehydro-3-deoxy-D-gluconate + H2O in the cytosol. D-mannonate hydrolyase (EC 4.2.1.8), no gene assigned.
- 2-Dehydro-3-deoxy-D-gluconate + ATP => 2-Dehydro-3-deoxy-D-gluconate 6-phosphate + ADP + H+ in the cytosol. 2-dehydro-3-deoxygluconokinase (EC 2.7.1.178, 2.7.1.45), encoded by AAFOLC_05710.
- H2O + 2-Oxopent-4-enoate => 4-Hydroxy-2-oxopentanoate in the cytosol. 2-oxopent-4-enoate hydratase (EC 4.2.1.80), encoded by AAFOLC_18640.
- 4-Hydroxy-2-oxopentanoate => Acetaldehyde + Pyruvate in the cytosol. 4-hydroxy-2-oxopentanoate aldolase (EC 4.1.2.n4, 4.1.3.39), no gene assigned.
- 2-Phosphoglycolate + H2O => Glycolate + Phosphate in the cytosol. Phosphoglycolate phosphatase (EC 3.1.3.18), encoded by AAFOLC_07515 or AAFOLC_09800.
- Glycolate + Ubiquinone-8 => Glyoxylate + Ubiquinol-8 in the cytosol. Glycolate oxidase, encoded by AAFOLC_04110 and AAFOLC_04115 and AAFOLC_04120.
- L-Glutamate + Glyoxylate => 2-Oxoglutarate + Glycine in the cytosol. Glycine transaminase (EC 2.6.1.4, 2.6.1.44), encoded by AAFOLC_20155.
- 2-Oxoglutarate + O2 + Taurine => Aminoacetaldehyde + CO2 + H+ + Sulfite + Succinate in the cytosol. Taurine dioxygenase (EC 1.14.11.17), no gene assigned.
- Glycolate + Menaquinone 8 => Glyoxylate + Menaquinol 8 in the cytosol. Glycolate oxidase, encoded by AAFOLC_04110 and AAFOLC_04115 and AAFOLC_04120.
- 2-Demethylmenaquinone 8 + Glycolate => 2-Demethylmenaquinol 8 + Glyoxylate in the cytosol. Glycolate oxidase, encoded by AAFOLC_04110 and AAFOLC_04115 and AAFOLC_04120.
- H+ + D-Lactaldehyde + NADPH => (R)-Propane-1,2-diol + NADP+ in the cytosol. Propane-1,2-diol:NADP+ 1-oxidoreductase (EC 1.1.1), encoded by AAFOLC_06955.
- Alpha-D-Ribose 1-phosphate <=> Alpha-D-Ribose 5-phosphate in the cytosol. Phosphopentomutase (EC 5.4.2.2, 5.4.2.7), encoded by AAFOLC_00030.
- H2O + Sucrose => D-Fructose + D-Glucose in the cytosol. Sucrose hydrolyzing enzyme (EC 2.4.1.10, 2.4.1.4, 2.4.1.9, 3.2.1.10, 3.2.1.20, 3.2.1.26, 3.2.1.48), encoded by AAFOLC_07945.
- H2O + Trehalose => 2 D-Glucose in the periplasm. Alpha,alpha-trehalase (periplasm) (EC 3.2.1.28), no gene assigned.
- UDPglucose <=> UDPgalactose in the cytosol. UDPglucose 4-epimerase (EC 5.1.3.2), encoded by AAFOLC_01065.
- Alpha-D-Galactose 1-phosphate + UDPglucose <=> D-Glucose 1-phosphate + UDPgalactose in the cytosol. UDPglucose--hexose-1-phosphate uridylyltransferase (EC 2.7.7.12), no gene assigned.
- D-Glucose 1-phosphate <=> D-Glucose 6-phosphate in the cytosol. Phosphoglucomutase (EC 5.4.2.2, 5.4.2.5, 5.4.2.8), encoded by AAFOLC_00030 or AAFOLC_22215.
- D-Glucose 6-phosphate + UDPglucose => H+ + Alpha,alpha'-Trehalose 6-phosphate + UDP in the cytosol. Alpha,alpha-trehalose-phosphate synthase (UDP-forming) (EC 2.4.1.15), encoded by AAFOLC_22325.
- H2O + Alpha,alpha'-Trehalose 6-phosphate => D-Glucose 6-phosphate + D-Glucose in the cytosol. Trehalose-6-phosphate hydrolase (EC 3.2.1.122, 3.2.1.93), encoded by AAFOLC_07945.
- H2O + Alpha,alpha'-Trehalose 6-phosphate => Phosphate + Trehalose in the cytosol. Trehalose-phosphatase (EC 3.1.3.12), encoded by AAFOLC_22330.
- FAD + Pentanoyl-CoA <=> FADH2 + Pent-2-enoyl-CoA in the cytosol. Acyl-CoA dehydrogenase (pentanoyl-CoA), encoded by AAFOLC_00800 or AAFOLC_07155 or AAFOLC_07800 or AAFOLC_10525 or AAFOLC_10690 or AAFOLC_20905.
- ATP + D-Galactose <=> Alpha-D-Galactose 1-phosphate + ADP + H+ in the cytosol. Galactokinase (EC 2.7.1.6), no gene assigned.
- D-Xylose <=> D-Xylulose in the cytosol. Xylose isomerase (EC 5.3.1.5), no gene assigned.
- D Arabinose <=> D-Ribulose in the cytosol. L-fucose isomerase (EC 5.3.1.3), no gene assigned.
- H2O + D-Ribulose 5-phosphate => Phosphate + D-Ribulose in the cytosol. Ribulose-5-Phosphate Phosphatase, no gene assigned.
- Formyl-CoA(4-) + Oxalate <=> Formate + Oxalyl-CoA in the cytosol. Formyl-CoA Transferase (EC 2.8.3.16), encoded by AAFOLC_20420.
- H+ + Oxalyl-CoA => CO2 + Formyl-CoA(4-) in the cytosol. Oxalyl-CoA decarboxylase (EC 4.1.1.8), encoded by AAFOLC_20435.
- Gamma-glutamyl-gamma-butyraldehyde + H2O + NADP+ <=> Gamma-glutamyl-gamma aminobutyric acid + 2 H+ + NADPH in the cytosol. Gamma-glutamyl-gamma aminobutyric acid dehydrogenase (EC 1.2.1.-), encoded by AAFOLC_16815.
- Gamma-glutamyl-gamma aminobutyric acid + H2O => 4-Aminobutanoate + L-Glutamate in the cytosol. Gamma-glutamyl-gamma-aminobutyric acid hydrolase (EC 3.5.1.94), encoded by AAFOLC_10250.
- ATP + L-Glutamate + Putrescine => ADP + Gamma-glutamyl-putrescine + H+ + Phosphate in the cytosol. Gamma glutamyl putrescine synthase (EC 6.3.1.11), encoded by AAFOLC_00445 or AAFOLC_06360.
- Gamma-glutamyl-putrescine + H2O + O2 => Gamma-glutamyl-gamma-butyraldehyde + Hydrogen peroxide + Ammonium in the cytosol. Gamma glutamyl putrescine oxidase, encoded by AAFOLC_00440.

Genes: AAFOLC_20345, AAFOLC_18640, AAFOLC_21210, AAFOLC_02770, AAFOLC_16430, AAFOLC_07520, AAFOLC_02270, AAFOLC_04685, AAFOLC_10300, AAFOLC_11865, AAFOLC_19765, AAFOLC_19960, AAFOLC_20975, AAFOLC_10255, AAFOLC_17480, AAFOLC_08760, AAFOLC_09880, AAFOLC_16305, AAFOLC_16740, AAFOLC_16815, AAFOLC_20965, AAFOLC_08155, AAFOLC_03745, AAFOLC_07070, AAFOLC_02560, AAFOLC_02905, AAFOLC_13450, AAFOLC_13510, AAFOLC_16165, AAFOLC_21900, AAFOLC_05710, AAFOLC_17620, AAFOLC_20950, AAFOLC_03625, AAFOLC_18675, AAFOLC_06970, AAFOLC_07645, AAFOLC_01020, AAFOLC_20420, AAFOLC_09490, AAFOLC_07550, AAFOLC_11405, AAFOLC_10250, AAFOLC_00440, AAFOLC_00445, AAFOLC_06360, AAFOLC_13345, AAFOLC_02815, AAFOLC_04110, AAFOLC_04115, AAFOLC_04120, AAFOLC_08115, AAFOLC_20155, AAFOLC_10665, AAFOLC_10685, AAFOLC_21810, AAFOLC_06425, AAFOLC_00675, AAFOLC_03860, AAFOLC_05560, AAFOLC_09670, AAFOLC_20300, AAFOLC_16495, AAFOLC_03950, AAFOLC_13455, AAFOLC_09635, AAFOLC_07945, AAFOLC_07955, AAFOLC_20850, AAFOLC_00700, AAFOLC_18420, AAFOLC_18425, AAFOLC_07935, AAFOLC_07940, AAFOLC_20945, AAFOLC_20435, AAFOLC_10660, AAFOLC_11600, AAFOLC_02115, AAFOLC_18695, AAFOLC_07515, AAFOLC_09800, AAFOLC_00030, AAFOLC_22215, AAFOLC_10190, AAFOLC_15495, AAFOLC_22330, AAFOLC_22360, AAFOLC_06955, AAFOLC_09275, AAFOLC_22325, AAFOLC_16925, AAFOLC_21815, AAFOLC_22470, AAFOLC_01065, AAFOLC_00800, AAFOLC_07155, AAFOLC_07800, AAFOLC_10525, AAFOLC_10690, AAFOLC_20905

Subsystem: Alternate Carbon Metabolism